Pathway: Integrated stress response (ISR) signaling pathway - Microbacterium sp. HA-8
KEGG pathway mici04156
Organism: Microbacterium sp. HA-8 (Prokaryotes > Bacteria > Actinomycetota > Microbacterium)
The steps and any description are KEGG's general ones. This genome's genes are matched to them by orthology.
Class: Cellular Processes > Cell growth and death

## Genes
  AB2L57_04770: tRNA-Met [K14230]
  AB2L57_11115: tRNA-Ile [K14230]
  AB2L57_12360: tRNA-Met [K14230]
  AB2L57_14660: tRNA-Met [K14230]
  dnaK (AB2L57_16830): (GenBank) molecular chaperone DnaK [K04043]
  groL (AB2L57_05290): (GenBank) chaperonin GroEL [K04077; EC 5.6.1.7]
